Exchange/demand reaction in Helicobacter pylori Hp A 16
Subsystem of AGORA2 Helicobacter pylori Hp A 16, a genome-scale metabolic model of Helicobacter pylori Hp A 16, version 2.01. It holds 125 reactions and 105 genes.
Reactions are grouped by the subsystem they have in other AGORA2 strains.

1. Demand for ATP, Cytosolic (DM_atp_c_)
   ATP + H2O → ADP + H+ + phosphate  (cytoplasm)

2. DNA replication (dreplication)
   → DNA replication  (cytoplasm)
   Genes: unknown gene and (WP_001151019.1 or AYS11_RS04180) and unknown genes and AYS11_RS03170 and unknown genes and AYS11_RS02905 and unknown gene and (AYS11_RS00445 or WP_000601635.1) and unknown genes and (AYS11_RS03175 or WP_001181971.1) and AYS11_RS07545 and AYS11_RS03730 and (WP_000681421.1 or WP_000277563.1 or AYS11_RS05780 or AYS11_RS00985) and unknown gene and AYS11_RS04255 and AYS11_RS07395 and (WP_000482443.1 or AYS11_RS06635) and unknown genes

3. Protein biosynthesis (pbiosynthesis)
   → Protein biosynthesis  (cytoplasm)
   Genes: AYS11_RS02980 and AYS11_RS03230 and AYS11_RS06935 and (WP_001223452.1 or AYS11_RS05325) and AYS11_RS06630 and AYS11_RS06950 and AYS11_RS06890 and AYS11_RS01310 and AYS11_RS06925 and AYS11_RS01890 and AYS11_RS06920 and AYS11_RS06980 and AYS11_RS06990 and unknown gene and AYS11_RS01995 and AYS11_RS06370 and AYS11_RS06155 and AYS11_RS02985 and AYS11_RS06865 and AYS11_RS00115 and AYS11_RS01020 and AYS11_RS06675 and AYS11_RS03060 and AYS11_RS06965 and AYS11_RS03740 and AYS11_RS07000 and AYS11_RS06975 and AYS11_RS02640 and AYS11_RS06955 and AYS11_RS00820 and AYS11_RS05735 and AYS11_RS06375 and AYS11_RS06930 and AYS11_RS03475 and AYS11_RS02415 and AYS11_RS06025 and AYS11_RS06985 and AYS11_RS06885 and AYS11_RS06940 and AYS11_RS01010 and AYS11_RS05720 and AYS11_RS06995 and AYS11_RS04545 and AYS11_RS00150 and AYS11_RS06960 and AYS11_RS04825 and AYS11_RS06335 and AYS11_RS06945 and AYS11_RS06880 and (WP_000561627.1 or AYS11_RS04305) and AYS11_RS05070 and AYS11_RS07480 and AYS11_RS06125 and AYS11_RS06380 and AYS11_RS06405 and AYS11_RS00815 and AYS11_RS06970 and AYS11_RS06145 and AYS11_RS00780 and AYS11_RS05675 and AYS11_RS07005 and AYS11_RS06875 and AYS11_RS06640 and AYS11_RS06615 and AYS11_RS03960 and AYS11_RS06915 and unknown gene and AYS11_RS03425 and unknown gene and AYS11_RS01025 and AYS11_RS03125 and AYS11_RS07650 and AYS11_RS06355 and AYS11_RS01885 and AYS11_RS06360 and AYS11_RS06910 and AYS11_RS01390

4. RNA transcription (rtranscription)
   → RNA transcription  (cytoplasm)
   Genes: (AYS11_RS00840 or WP_000725869.1) and AYS11_RS03860 and AYS11_RS06870 and AYS11_RS06365 and (AYS11_RS03980 or WP_000792228.1) and unknown genes and AYS11_RS07825 and unknown gene and AYS11_RS06130 and unknown gene and AYS11_RS06365 and (AYS11_RS07485 or WP_001112502.1)

Boundary reactions, cytoplasm, leaves the system: 4-Hydroxy-benzyl alcohol; 5-deoxyribose; 5-Methylthio-D-ribose; S-Adenosyl-4-methylthio-2-oxobutanoate; Sodium; Biotin; 5-Deoxyadenosine; L-homocysteine; KDO(2)-lipid IV(A) with laurate.

Boundary reactions, cytoplasm, both ways: 4,5-dihydroxy-2,3-pentanedione; Produced biomass; Sulfur.

Boundary reactions, extracellular, both ways: 7-Aminoclonazepam; chenodeoxycholate; Acetate; Acetoacetate; Adenine; Adenosylcobalamin; 2-Oxoglutarate; L-alanine; L-alanyl-L-aspartate; L-alanyl-L-glutamine; L-alanyl-L-glutamate; L-alanylglycine; L-alanyl-L-histidine; L-alanyl-L-leucine; L-alanyl-L-threonine; 7-Amino Nitrozepam; L-arginine; L-asparagine; L-aspartate; Biotin; Butyrate; benzoate; Benzamide; calcium(2+); L-cysteinylglycine; Chloramphenicol; Cholate; Chloride; Carbon dioxide; Co2+; Cu2+; L-cysteine; Clonazepam; deoxycholic acid; glycochenodeoxycholate; Fe2+; Fe3+; Folate; Fumarate; D-Galactose; glycocholate; D-glucose; D-gluconate; L-glutamine; L-glutamate; Glycine; Glycyl-L-asparagine; Glycyl-L-aspartate; glycine betaine; Glycerol; Gly-Cys; Glycyl-L-glutamine; Glycyl-L-glutamate; Glycylleucine; Glycyl-L-methionine; Glycylphenylalanine; Glycylproline; Glycyl-L-tyrosine; proton; Water; Hydrogen sulfide; L-histidine; Hypoxanthine; L-isoleucine; potassium; L-lactate; L-leucine; L-lysine; L-malate; D-Methionine; L-methionine; L-methionyl-L-alanine; L-methionine-R-sulfoxide; L-Methionine Sulfoxide; magnesium; Mn2+; Menaquinone 8; Sodium; Nicotinamide; Nitrosochloramphenicol; Ammonium; nickel; Nitrite; Nitrazepam, Benzalin, Neozepam; O2; L-phenylalanine; Protoheme; hydrogenphosphate; Pimelate; (R)-Pantothenate; Diphosphate; L-proline; Putrescine; Pyridoxine; Pyruvate; Riboflavin; L-serine; sulfate; Spermidine; Succinate; Taurine; taurocholate; taurochenodeoxycholate; Taurodeoxycholic acid; Thiamin; Thymidine; Urea; L-valine; Zinc.